Holdemania filiformis VPI J1-31B-1, DSM 12042 (opencobra/cobratoolbox): Glyoxylate and dicarboxylate metabolism
Organism: Holdemania filiformis
10 reactions and 6 genes.

1. L(+)-tartrate dehydratase (TARTD), EC 4.2.1.32
   L-tartrate -> H2O + Oxaloacetate  (cytosol)
   Genes: 545696.5.peg.2452

2. tartronate semialdehyde reductase (TRSARr), EC 1.1.1, 1.1.1.60
   2-Hydroxy-3-oxopropanoate + H+ + NADH <-> D-glycerate + NAD+  (cytosol)
   Genes: 545696.5.peg.1041 or 545696.5.peg.2952

3. tartronate semialdehyde reductase, NADP (TRSARry)
   2-Hydroxy-3-oxopropanoate + H+ + NADPH -> D-glycerate + NADP+  (cytosol)
   Genes: 545696.5.peg.1041 or 545696.5.peg.2952

4. Glyoxylate Oxidase (GLXO1)
   glyoxylate + H2O + NAD+ -> 2 H+ + NADH + oxalate(2-)  (cytosol)
   Genes: 545696.5.peg.2424

5. Glycolate dehydrogenase (NAD) (GLYCLTDx), EC 1.1.1.26, 1.1.1.29, 1.1.1.79
   glyoxylate + H+ + NADH -> glycolate + NAD+  (cytosol)
   Genes: 545696.5.peg.461

6. Glycolate oxidase (GLYCTO1), EC 1.1.3.15
   glycolate + O2 -> glyoxylate + Hydrogen peroxide  (cytosol)
   Genes: 545696.5.peg.3227

7. Glycolate Dehydrogenase (NADP) (GLYCLTDy), EC 1.1.1.79
   glyoxylate + H+ + NADPH -> glycolate + NADP+  (cytosol)
   Genes: 545696.5.peg.461

8. Glycolate oxidase (GLYCTO2)
   glycolate + Ubiquinone-8 -> glyoxylate + Ubiquinol-8  (cytosol)
   Genes: 545696.5.peg.3227

9. Glycolate oxidase (GLYCTO3)
   glycolate + Menaquinone 8 -> glyoxylate + Menaquinol 8  (cytosol)
   Genes: 545696.5.peg.3227

10. Glycolate oxidase (GLYCTO4)
   2-Demethylmenaquinone 8 + glycolate -> 2-Demethylmenaquinol 8 + glyoxylate  (cytosol)
   Genes: 545696.5.peg.3227